A KEGG organism pathway
Organism: Sphingobium sp. AntQ-1 (Prokaryotes > Bacteria > Alphaproteobacteria > Sphingobium)
Derived from the reference map by orthology, which does not show that the pathway is active here.
Only part of this genome's gene assignments is listed here.

Reaction sequence 1 (genes listed for only part of it):
Step 1: Acetyl-CoA <=> Acetoacetyl-CoA. 2 Acetyl-CoA <=> CoA + Acetoacetyl-CoA (R00238, EC 2.3.1.9). Catalysed by acetyl-CoA C-acetyltransferase: bktB_1 (sphantq_00647), fadA_2 (sphantq_03025), sphantq_03265, fadA_5 (sphantq_03350).
Step 2: Acetoacetyl-CoA + Acetyl-CoA => (S)-3-Hydroxy-3-methylglutaryl-CoA. Reaction R01978.
Step 3: (S)-3-Hydroxy-3-methylglutaryl-CoA => Acetoacetate + Acetyl-CoA. (S)-3-Hydroxy-3-methylglutaryl-CoA <=> Acetyl-CoA + Acetoacetate (R01360, EC 4.1.3.4). Catalysed by hydroxymethylglutaryl-CoA lyase: yngG (sphantq_04746).
Step 4: Acetoacetate <=> (R)-3-Hydroxybutanoate. (R)-3-Hydroxybutanoate + NAD+ <=> Acetoacetate + NADH + H+ (R01361, EC 1.1.1.30). Catalysed by 3-hydroxybutyrate dehydrogenase: bdhA (sphantq_02849).
Step 5: From the product of step 3: Acetoacetate => Acetone. Reaction R01366.

Further reactions:
Acetoacetate <=> Acetoacetyl-CoA. Succinyl-CoA + Acetoacetate <=> Succinate + Acetoacetyl-CoA (R00410, EC 2.8.3.5). Catalysed by 3-oxoacid CoA-transferase subunit A: scoA_1 (sphantq_02658), scoA_2 (sphantq_03332), scoA_3 (sphantq_04437); 3-oxoacid CoA-transferase subunit B: scoB_1 (sphantq_02660), scoB_2 (sphantq_03333).
Propan-2-ol <=> Acetone. Propan-2-ol + NAD+ <=> Acetone + NADH + H+ (R10703, EC 1.1.1.-). Catalysed by alcohol dehydrogenase: adh_1 (sphantq_00548).
Succinate <=> Fumarate. Quinone + Succinate <=> Hydroquinone + Fumarate (R02164, EC 1.3.5.1). Catalysed by succinate dehydrogenase flavoprotein subunit: sdhA (sphantq_01198); succinate dehydrogenase iron-sulfur subunit: sdhB (sphantq_02640).
(R)-Malate <=> Pyruvate. (R)-Malate + NAD+ <=> Pyruvate + CO2 + NADH + H+ (R00215, EC 1.1.1.83). Catalysed by tartrate dehydrogenase/decarboxylase / D-malate dehydrogenase: dmlA (sphantq_03960).
Pyruvate => (S)-2-Acetolactate. (S)-2-Acetolactate + CO2 <=> 2 Pyruvate (R00226, EC 2.2.1.6). Catalysed by acetolactate synthase I/II/III large subunit: ilvI (sphantq_00286); acetolactate synthase I/III small subunit: ilvH (sphantq_00288).
Diacetyl => (S)-Acetoin. Diacetyl + NADH + H+ <=> (S)-Acetoin + NAD+ (R09078, EC 1.1.1.304). Catalysed by meso-butanediol dehydrogenase / (S,S)-butanediol dehydrogenase / diacetyl reductase: bacC_2 (sphantq_03280).
(S)-Acetoin <=> (S,S)-Butane-2,3-diol. (S,S)-Butane-2,3-diol + NAD+ <=> (S)-Acetoin + NADH + H+ (R03707, EC 1.1.1.76). Catalysed by meso-butanediol dehydrogenase / (S,S)-butanediol dehydrogenase / diacetyl reductase: bacC_2.
Pyruvate => Acetyl-CoA. 2 Reduced ferredoxin + Acetyl-CoA + CO2 + 2 H+ <=> 2 Oxidized ferredoxin + Pyruvate + CoA (R01196, EC 1.2.7.1). Catalysed by pyruvate-ferredoxin/flavodoxin oxidoreductase: nifJ (sphantq_00526).
Butanal => Butanoyl-CoA. Butanal + CoA + NAD+ <=> Butanoyl-CoA + NADH + H+ (R01172, EC 1.2.1.10). Catalysed by acetaldehyde dehydrogenase: mhpF (sphantq_04433).
Crotonoyl-CoA <=> (S)-3-Hydroxybutanoyl-CoA. (S)-3-Hydroxybutanoyl-CoA <=> Crotonoyl-CoA + H2O (R03026, EC 4.2.1.17). Catalysed by enoyl-CoA hydratase: echA8_2 (sphantq_03031); 3-hydroxyacyl-CoA dehydrogenase / enoyl-CoA hydratase / 3-hydroxybutyryl-CoA epimerase: fadJ_1 (sphantq_03024), fadJ_2 (sphantq_03838).
(S)-3-Hydroxybutanoyl-CoA <=> Acetoacetyl-CoA. (S)-3-Hydroxybutanoyl-CoA + NAD+ <=> Acetoacetyl-CoA + NADH + H+ (R01975, EC 1.1.1.35). Catalysed by 3-hydroxyacyl-CoA dehydrogenase / enoyl-CoA hydratase / 3-hydroxybutyryl-CoA epimerase: fadJ_1, fadJ_2.
(S)-3-Hydroxybutanoyl-CoA <=> Acetoacetyl-CoA. (S)-3-Hydroxybutanoyl-CoA + NADP+ <=> Acetoacetyl-CoA + NADPH + H+ (R01976, EC 1.1.1.157). Catalysed by 3-hydroxybutyryl-CoA dehydrogenase: hbd (sphantq_01927), paaH (sphantq_03295).
(S)-3-Hydroxybutanoyl-CoA <=> (R)-3-Hydroxybutanoyl-CoA (R03276, EC 5.1.2.3). Catalysed by 3-hydroxyacyl-CoA dehydrogenase / enoyl-CoA hydratase / 3-hydroxybutyryl-CoA epimerase: fadJ_1, fadJ_2.
(R)-3-Hydroxybutanoyl-CoA <=> Acetoacetyl-CoA. (R)-3-Hydroxybutanoyl-CoA + NADP+ <=> Acetoacetyl-CoA + NADPH + H+ (R01977, EC 1.1.1.36). Catalysed by acetoacetyl-CoA reductase: fabG_1 (sphantq_00594), phaB_1 (sphantq_00598), phaB_2 (sphantq_01169).
Succinyl-CoA <=> Succinate. Succinyl-CoA + Acetate <=> Acetyl-CoA + Succinate (R10343, EC 2.8.3.18). Catalysed by succinyl-CoA:acetate CoA-transferase: sphantq_00543.
meso-2,3-Butanediol <=> (R)-Acetoin. meso-2,3-Butanediol + NAD+ <=> (R)-Acetoin + NADH + H+ (R10505, EC 1.1.1.-). Catalysed by meso-butanediol dehydrogenase / (S,S)-butanediol dehydrogenase / diacetyl reductase: bacC_2.

This pathway is Butanoate metabolism - Sphingobium sp. AntQ-1.
KEGG pathway spag00650
Class: Metabolism > Carbohydrate metabolism
